One subsystem of AGORA2 Stenotrophomonas maltophilia ISMMS3, a genome-scale metabolic model of Stenotrophomonas maltophilia ISMMS3, version 2.01: 46 reactions and 30 genes.

1. Adenylate Kinase, EC 2.7.4.3
   AMP + ATP ⇌ 2 ADP  (cytosol)
   Genes: Stenotrophomonas_maltophilia_ISMMS3__.RAST.CDS.3635

2. adenylate kinase (Inorganic triphosphate), EC 2.7.4.3
   AMP + triphosphate(5-) ⇌ ADP + Diphosphate  (cytosol)
   Genes: Stenotrophomonas_maltophilia_ISMMS3__.RAST.CDS.3635

3. Adenylate Cyclase, EC 4.6.1.1
   ATP → 3,5-cyclic AMP(1-) + Diphosphate  (cytosol)
   Genes: Stenotrophomonas_maltophilia_ISMMS3__.RAST.CDS.223 or Stenotrophomonas_maltophilia_ISMMS3__.RAST.CDS.223

4. ADPribose Diphosphatase, EC 3.6.1.13
   ADPribose + Water → AMP + 2 proton + alpha-D-Ribose 5-phosphate  (cytosol)
   Genes: Stenotrophomonas_maltophilia_ISMMS3__.RAST.CDS.768

5. Adenylosuccinate Synthase, EC 6.3.4.4
   L-aspartate + GTP + IMP → N6-(1,2-Dicarboxyethyl)-AMP + GDP + 2 proton + hydrogenphosphate  (cytosol)
   Genes: Stenotrophomonas_maltophilia_ISMMS3__.RAST.CDS.3333

6. AMP nucleosidase, EC 3.2.2.4
   AMP + Water → Adenine + alpha-D-Ribose 5-phosphate  (cytosol)
   Genes: Stenotrophomonas_maltophilia_ISMMS3__.RAST.CDS.3711

7. Ap4A hydrolase, EC 3.6.1.41
   P(1),P(4)-bis(5-adenosyl) tetraphosphate(4-) + Water → 2 ADP + 2 proton  (cytosol)
   Genes: Stenotrophomonas_maltophilia_ISMMS3__.RAST.CDS.738

8. 3, 5-Bisphosphate Nucleotidase, EC 3.1.3.7, 3.1.3.97
   Water + adenosine 3,5-bismonophosphate(4-) → AMP + hydrogenphosphate  (cytosol)
   Genes: Stenotrophomonas_maltophilia_ISMMS3__.RAST.CDS.3397

9. Cytidylate Kinase (CMP), EC 2.7.4.14, 2.7.4.25
   ATP + CMP ⇌ ADP + CDP  (cytosol)
   Genes: Stenotrophomonas_maltophilia_ISMMS3__.RAST.CDS.1860

10. Nucleoside-Diphosphate Kinase (ATP:CDP), EC 2.7.4.6
   ATP + CDP ⇌ ADP + CTP  (cytosol)
   Genes: Stenotrophomonas_maltophilia_ISMMS3__.RAST.CDS.1871

11. dCTP deaminase, EC 3.5.4.13
   CTP + Water + proton → Ammonium + UTP  (cytosol)
   Genes: Stenotrophomonas_maltophilia_ISMMS3__.RAST.CDS.3188

12. CTP Synthase (NH3), EC 6.3.4.2
   ATP + Ammonium + UTP → ADP + CTP + 2 proton + hydrogenphosphate  (cytosol)
   Genes: Stenotrophomonas_maltophilia_ISMMS3__.RAST.CDS.1597

13. Nucleoside-Diphosphate Kinase (ATP:UDP), EC 2.7.4.6
   ATP + UDP ⇌ ADP + UTP  (cytosol)
   Genes: Stenotrophomonas_maltophilia_ISMMS3__.RAST.CDS.1871

14. Ribonucleoside-Diphosphate Reductase (CDP), EC 1.17.4.1
   CDP + Reduced thioredoxin → dCDP + Water + Oxidized thioredoxin  (cytosol)
   Genes: (Stenotrophomonas_maltophilia_ISMMS3__.RAST.CDS.237 or Stenotrophomonas_maltophilia_ISMMS3__.RAST.CDS.2559) or (Stenotrophomonas_maltophilia_ISMMS3__.RAST.CDS.2560 or Stenotrophomonas_maltophilia_ISMMS3__.RAST.CDS.236)

15. Cytidylate Kinase (dCMP), EC 2.7.4.13, 2.7.4.14, 2.7.4.25
   ATP + dCMP ⇌ ADP + dCDP  (cytosol)
   Genes: Stenotrophomonas_maltophilia_ISMMS3__.RAST.CDS.1860

16. Nucleoside-Diphosphate Kinase (ATP:dCDP), EC 2.7.4.6
   ATP + dCDP ⇌ ADP + dCTP  (cytosol)
   Genes: Stenotrophomonas_maltophilia_ISMMS3__.RAST.CDS.1871

17. dCTP deaminase, EC 3.5.4.13
   dCTP + Water + proton → dUTP + Ammonium  (cytosol)
   Genes: Stenotrophomonas_maltophilia_ISMMS3__.RAST.CDS.3188

18. Nucleoside-Diphosphate Kinase (ATP:dUDP), EC 2.7.4.6
   ATP + dUDP ⇌ ADP + dUTP  (cytosol)
   Genes: Stenotrophomonas_maltophilia_ISMMS3__.RAST.CDS.1871

19. Deoxyguanylate Kinase (dGMP:ATP), EC 2.7.4.12, 2.7.4.13, 2.7.4.8
   ATP + dGMP ⇌ ADP + dGDP  (cytosol)
   Genes: Stenotrophomonas_maltophilia_ISMMS3__.RAST.CDS.3593

20. Nucleoside-Diphosphate Kinase (ATP:dGDP), EC 2.7.4.6
   ATP + dGDP ⇌ ADP + dGTP  (cytosol)
   Genes: Stenotrophomonas_maltophilia_ISMMS3__.RAST.CDS.1871

21. Deoxyuridine Kinase (ATP:Deoxyuridine), EC 2.7.1.145, 2.7.1.21
   ATP + Deoxyuridine → ADP + dUMP + proton  (cytosol)
   Genes: Stenotrophomonas_maltophilia_ISMMS3__.RAST.CDS.76

22. Thymidylate Synthase, EC 2.1.1.45
   dUMP + 5,10-Methylenetetrahydrofolate → 7,8-Dihydrofolate + dTMP  (cytosol)
   Genes: Stenotrophomonas_maltophilia_ISMMS3__.RAST.CDS.413 or Stenotrophomonas_maltophilia_ISMMS3__.RAST.CDS.735

23. DTMP Kinase, EC 2.7.4.12, 2.7.4.13, 2.7.4.9
   ATP + dTMP → ADP + dTDP  (cytosol)
   Genes: Stenotrophomonas_maltophilia_ISMMS3__.RAST.CDS.1004 or Stenotrophomonas_maltophilia_ISMMS3__.RAST.CDS.1799

24. Nucleoside-Diphosphate Kinase (ATP:dTDP), EC 2.7.4.6
   ATP + dTDP ⇌ ADP + dTTP  (cytosol)
   Genes: Stenotrophomonas_maltophilia_ISMMS3__.RAST.CDS.1871

25. Guanylate Kinase (GMP:ATP), EC 2.7.4.8
   ATP + GMP ⇌ ADP + GDP  (cytosol)
   Genes: Stenotrophomonas_maltophilia_ISMMS3__.RAST.CDS.3593

26. IMP Dehydrogenase, EC 1.1.1.205
   Water + IMP + Nicotinamide adenine dinucleotide → proton + Nicotinamide adenine dinucleotide - reduced + Xanthosine 5-phosphate  (cytosol)
   Genes: Stenotrophomonas_maltophilia_ISMMS3__.RAST.CDS.1884

27. 5-Nucleotidase (XMP), EC 3.1.3.5
   Water + Xanthosine 5-phosphate → hydrogenphosphate + xanthosine  (cytosol)
   Genes: Stenotrophomonas_maltophilia_ISMMS3__.RAST.CDS.2903

28. Xanthosine hydrolase, EC 3.2.2.8
   Water + xanthosine → D-ribose + Xanthine  (cytosol)
   Genes: Stenotrophomonas_maltophilia_ISMMS3__.RAST.CDS.3072 or Stenotrophomonas_maltophilia_ISMMS3__.RAST.CDS.1196 or Stenotrophomonas_maltophilia_ISMMS3__.RAST.CDS.3588 or Stenotrophomonas_maltophilia_ISMMS3__.RAST.CDS.3318 or Stenotrophomonas_maltophilia_ISMMS3__.RAST.CDS.519

29. Inosine hydrolase, EC 3.2.2.8
   Water + Inosine → Hypoxanthine + D-ribose  (cytosol)
   Genes: Stenotrophomonas_maltophilia_ISMMS3__.RAST.CDS.3318 or Stenotrophomonas_maltophilia_ISMMS3__.RAST.CDS.519 or Stenotrophomonas_maltophilia_ISMMS3__.RAST.CDS.3072 or Stenotrophomonas_maltophilia_ISMMS3__.RAST.CDS.1196 or Stenotrophomonas_maltophilia_ISMMS3__.RAST.CDS.3588

30. Nucleoside-Diphosphate Kinase (ATP:GDP), EC 2.7.4.6
   ATP + GDP ⇌ ADP + GTP  (cytosol)
   Genes: Stenotrophomonas_maltophilia_ISMMS3__.RAST.CDS.1871

31. 5-Nucleotidase (dAMP), EC 3.1.3.5, 3.1.3.89
   dAMP(2-) + Water → 2-deoxyadenosine + hydrogenphosphate  (cytosol)
   Genes: Stenotrophomonas_maltophilia_ISMMS3__.RAST.CDS.2903

32. 5-Nucleotidase (AMP), EC 3.1.3.5
   AMP + Water → Adenosine + hydrogenphosphate  (cytosol)
   Genes: Stenotrophomonas_maltophilia_ISMMS3__.RAST.CDS.2903

33. 5-Nucleotidase (dGMP), EC 3.1.3.5, 3.1.3.89
   dGMP + Water → Deoxyguanosine + hydrogenphosphate  (cytosol)
   Genes: Stenotrophomonas_maltophilia_ISMMS3__.RAST.CDS.2903

34. 5-Nucleotidase (GMP), EC 3.1.3.5
   GMP + Water → Guanosine + hydrogenphosphate  (cytosol)
   Genes: Stenotrophomonas_maltophilia_ISMMS3__.RAST.CDS.2903

35. Guanosine ribohydrolase, EC 3.2.2.1
   Guanosine + Water → Guanine + D-ribose  (cytosol)
   Genes: Stenotrophomonas_maltophilia_ISMMS3__.RAST.CDS.519 or Stenotrophomonas_maltophilia_ISMMS3__.RAST.CDS.3318 or Stenotrophomonas_maltophilia_ISMMS3__.RAST.CDS.3588 or Stenotrophomonas_maltophilia_ISMMS3__.RAST.CDS.1196 or Stenotrophomonas_maltophilia_ISMMS3__.RAST.CDS.3072

36. guanosine-3,5-bis(diphosphate) 3-diphosphatase, EC 3.1.7.2
   Water + Guanosine 3,5-bis(diphosphate) → GDP + Diphosphate  (cytosol)
   Genes: Stenotrophomonas_maltophilia_ISMMS3__.RAST.CDS.2805 or Stenotrophomonas_maltophilia_ISMMS3__.RAST.CDS.3591

37. Ribonucleoside-Diphosphate Reductase (ADP), EC 1.17.4.1
   ADP + Reduced thioredoxin → dADP + Water + Oxidized thioredoxin  (cytosol)
   Genes: (Stenotrophomonas_maltophilia_ISMMS3__.RAST.CDS.237 or Stenotrophomonas_maltophilia_ISMMS3__.RAST.CDS.2559) or (Stenotrophomonas_maltophilia_ISMMS3__.RAST.CDS.236 or Stenotrophomonas_maltophilia_ISMMS3__.RAST.CDS.2560)

38. guanylate kinase (GMPdATP), EC 2.7.4.8
   dATP + GMP ⇌ dADP + GDP  (cytosol)
   Genes: Stenotrophomonas_maltophilia_ISMMS3__.RAST.CDS.3593

39. Nucleoside-Diphosphate Kinase (ATP:dADP), EC 2.7.4.6
   ATP + dADP ⇌ ADP + dATP  (cytosol)
   Genes: Stenotrophomonas_maltophilia_ISMMS3__.RAST.CDS.1871

40. ATP:AMP Phosphotransferase Ec:2.7.4.11
   ATP + dAMP(2-) ⇌ ADP + dADP  (cytosol)
   Genes: Stenotrophomonas_maltophilia_ISMMS3__.RAST.CDS.3635

41. Ribonucleoside-Diphosphate Reductase (GDP), EC 1.17.4.1
   GDP + Reduced thioredoxin → dGDP + Water + Oxidized thioredoxin  (cytosol)
   Genes: (Stenotrophomonas_maltophilia_ISMMS3__.RAST.CDS.2559 or Stenotrophomonas_maltophilia_ISMMS3__.RAST.CDS.237) or (Stenotrophomonas_maltophilia_ISMMS3__.RAST.CDS.2560 or Stenotrophomonas_maltophilia_ISMMS3__.RAST.CDS.236)

42. Ribonucleoside-Diphosphate Reductase (UDP), EC 1.17.4.1
   Reduced thioredoxin + UDP → dUDP + Water + Oxidized thioredoxin  (cytosol)
   Genes: (Stenotrophomonas_maltophilia_ISMMS3__.RAST.CDS.2559 or Stenotrophomonas_maltophilia_ISMMS3__.RAST.CDS.237) or (Stenotrophomonas_maltophilia_ISMMS3__.RAST.CDS.2560 or Stenotrophomonas_maltophilia_ISMMS3__.RAST.CDS.236)

43. Thymidine Kinase (ATP:Thymidine), EC 2.7.1.145, 2.7.1.21
   ATP + Thymidine → ADP + dTMP + proton  (cytosol)
   Genes: Stenotrophomonas_maltophilia_ISMMS3__.RAST.CDS.76

44. UMP Kinase, EC 2.7.4.14, 2.7.4.22, 2.7.4.4
   ATP + UMP ⇌ ADP + UDP  (cytosol)

45. ITPcytidine 5-phosphotransferase, EC 2.7.4.14
   Cytidine + ITP(3-) → CMP + proton + IDP(3-)  (cytosol)
   Genes: Stenotrophomonas_maltophilia_ISMMS3__.RAST.CDS.1860

46. Nucleoside-Diphosphate Kinase (ATP:IDP), EC 2.7.4.6
   ATP + IDP(3-) ⇌ ADP + ITP(3-)  (cytosol)
   Genes: Stenotrophomonas_maltophilia_ISMMS3__.RAST.CDS.1871

Genes: Stenotrophomonas_maltophilia_ISMMS3__.RAST.CDS.3635, Stenotrophomonas_maltophilia_ISMMS3__.RAST.CDS.223, Stenotrophomonas_maltophilia_ISMMS3__.RAST.CDS.768, Stenotrophomonas_maltophilia_ISMMS3__.RAST.CDS.3333, Stenotrophomonas_maltophilia_ISMMS3__.RAST.CDS.3711, Stenotrophomonas_maltophilia_ISMMS3__.RAST.CDS.738, Stenotrophomonas_maltophilia_ISMMS3__.RAST.CDS.3397, Stenotrophomonas_maltophilia_ISMMS3__.RAST.CDS.1597, Stenotrophomonas_maltophilia_ISMMS3__.RAST.CDS.1860, Stenotrophomonas_maltophilia_ISMMS3__.RAST.CDS.3188, Stenotrophomonas_maltophilia_ISMMS3__.RAST.CDS.3593, Stenotrophomonas_maltophilia_ISMMS3__.RAST.CDS.1004, Stenotrophomonas_maltophilia_ISMMS3__.RAST.CDS.1799, Stenotrophomonas_maltophilia_ISMMS3__.RAST.CDS.76, Stenotrophomonas_maltophilia_ISMMS3__.RAST.CDS.519, Stenotrophomonas_maltophilia_ISMMS3__.RAST.CDS.3318, Stenotrophomonas_maltophilia_ISMMS3__.RAST.CDS.3588, Stenotrophomonas_maltophilia_ISMMS3__.RAST.CDS.1196, Stenotrophomonas_maltophilia_ISMMS3__.RAST.CDS.3072, Stenotrophomonas_maltophilia_ISMMS3__.RAST.CDS.1884, Stenotrophomonas_maltophilia_ISMMS3__.RAST.CDS.1871, Stenotrophomonas_maltophilia_ISMMS3__.RAST.CDS.2903, Stenotrophomonas_maltophilia_ISMMS3__.RAST.CDS.2805, Stenotrophomonas_maltophilia_ISMMS3__.RAST.CDS.3591, Stenotrophomonas_maltophilia_ISMMS3__.RAST.CDS.237, Stenotrophomonas_maltophilia_ISMMS3__.RAST.CDS.2559, Stenotrophomonas_maltophilia_ISMMS3__.RAST.CDS.236, Stenotrophomonas_maltophilia_ISMMS3__.RAST.CDS.2560, Stenotrophomonas_maltophilia_ISMMS3__.RAST.CDS.413, Stenotrophomonas_maltophilia_ISMMS3__.RAST.CDS.735

Subsystem: Nucleotide interconversion